Styrene degradation - Staphylococcus aureus RF122
KEGG pathway sab00643
Organism: Staphylococcus aureus RF122 (Prokaryotes > Bacteria > Bacilli > Staphylococcus)
Genes are placed on KEGG's reference pathway by orthology. The organism may not use every step.
Class: Metabolism > Xenobiotics biodegradation and metabolism

[Reactions]
* Lactoyl-CoA => (S)-Lactate. Lactoyl-CoA + Acetate <=> (S)-Lactate + Acetyl-CoA (R05508, EC 2.8.3.1). Catalysed by propionate CoA-transferase: SAB0174c.
* 3-Vinylcatechol => 2-Hydroxy-6-oxoocta-2,4,7-trienoate. 3-Vinylcatechol + Oxygen <=> 2-Hydroxy-6-oxoocta-2,4,7-trienoate (R05404, EC 1.13.11.2). Catalysed by catechol 2,3-dioxygenase: SAB2396, SAB1058.
